Alanine and Aspartate Metabolism in Achromobacter xylosoxidans
Subsystem of Achromobacter xylosoxidans G1414 (cristalzucsd/Achromobacter_xylosoxidans), a genome-scale metabolic model of Achromobacter xylosoxidans. It holds 9 reactions and 9 genes.
The model file names no subsystems; reactions are grouped by the subsystem or pathway that their identifiers have in BiGG, VMH, KEGG or MetaCyc, so a group may be only a fragment of its pathway.

reaction | equation | compartment | EC | gene rule | PMID
ALAR: Alanine racemase | L-Alanine ⇌ D-Alanine | cytoplasm | 5.1.1.1 | fig|222.442.peg.5338 or fig|222.442.peg.752 | -
DAAD: D-Amino acid dehydrogenase | H2O + D-Alanine + FAD → FADH2 + Ammonium + Pyruvate | cytoplasm | 1.4.99.1 | fig|222.442.peg.1497 | -
ALATA_L: L-alanine transaminase | 2-Oxoglutarate + L-Alanine ⇌ L-Glutamate + Pyruvate | cytoplasm | 2.6.1.2 | fig|222.442.peg.6390 | -
ASPTA: Aspartate transaminase | 2-Oxoglutarate + L-Aspartate ⇌ L-Glutamate + Oxaloacetate | cytoplasm | 2.6.1.1 | fig|222.442.peg.930 or fig|222.442.peg.930 | -
ASNNpp: L-asparaginase | H2O + L-Asparagine → Ammonium + L-Aspartate | periplasm | 3.5.1.38, 3.5.5.4, 3.5.1.1 | fig|222.442.peg.5706 or fig|222.442.peg.4496 | -
ASPT: L-aspartase | L-Aspartate → Ammonium + Fumarate | cytoplasm | 4.3.1.1 | fig|222.442.peg.5583 | -
ASNN: L-asparaginase | H2O + L-Asparagine → L-Aspartate + Ammonium | cytoplasm | 3.5.1.38, 3.5.5.4, 3.5.1.1 | fig|222.442.peg.5706 or fig|222.442.peg.4496 | -
ASNS2: Asparagine synthetase | L-Aspartate + Ammonium + ATP → H+ + Diphosphate + AMP + L-Asparagine | cytoplasm | 6.3.1.1, 6.3.5.4 | fig|222.442.peg.3727 | -
ASNS1: Asparagine synthase (glutamine-hydrolysing) | L-Aspartate + ATP + L-Glutamine + H2O → H+ + Diphosphate + L-Glutamate + AMP + L-Asparagine | cytoplasm | 6.3.5.4 | fig|222.442.peg.3727 | -

Genes: fig|222.442.peg.5338, fig|222.442.peg.752, fig|222.442.peg.6390, fig|222.442.peg.930, fig|222.442.peg.5583, fig|222.442.peg.5706, fig|222.442.peg.4496, fig|222.442.peg.3727, fig|222.442.peg.1497